and Threonine Metabolism in Mus musculus
Subsystem of RAW264_7_withacetate_lactate (mabouelkheirdepauw/modelwithlactateandacetate), a genome-scale metabolic model of Mus musculus. It holds 21 reactions and 20 genes.

1. Aldose reductase, EC 1.2.1.19, 1.2.1.23, 1.2.1.49
   H2O + Methylglyoxal + Nicotinamide adenine dinucleotide phosphate → 2 H+ + Nicotinamide adenine dinucleotide phosphate - reduced + Pyruvate  (cytoplasm)
   Genes: Akr1b1

2. Betaine-homocysteine S-methyltransferase, EC 2.1.1.5
   Glycine betaine + L-Homocysteine → N;N-Dimethylglycine + L-Methionine  (cytoplasm)
   Genes: (Bhmt2) or (Bhmt)

3. Choline dehydrogenase (FAD acceptor), mitochondrial, EC 1.1.99.1
   Choline + Flavin adenine dinucleotide oxidized → Betaine aldehyde + Flavin adenine dinucleotide reduced  (mitochondrion)
   Genes: Chdh

4. Betaine-aldehyde dehydrogenase, mitochondrial, EC 1.2.1.8
   Betaine aldehyde + H2O + Nicotinamide adenine dinucleotide → Glycine betaine + 2 H+ + Nicotinamide adenine dinucleotide - reduced  (mitochondrion)

5. Dimethylglycine dehydrogenase, mitochondrial
   N;N-Dimethylglycine + Flavin adenine dinucleotide oxidized + H2O → Flavin adenine dinucleotide reduced + Formaldehyde + Sarcosine  (mitochondrion)
   Genes: Dmgdh

6. Glycine hydroxymethyltransferase  reversible  mitochondrial, EC 2.1.2.1
   L-Serine + 5;6;7;8-Tetrahydrofolate ⇌ Glycine + H2O + 5;10-Methylenetetrahydrofolate  (mitochondrion)
   Genes: Shmt2

7. 5 aminolevulinate synthase, EC 2.3.1.37
   Glycine + H+ + Succinyl-CoA → 5-Amino-4-oxopentanoate + CO2 + Coenzyme A  (mitochondrion)
   Genes: (Alas2) or (Gcat) or (Alas1) or (Alas1)

8. Glycine cleavage complex  lipoamide   mitochondrial, EC 1.4.4.2
   Glycine + H+ + Lipoamide ⇌ S-aminomethyldihydrolipoamide + CO2  (mitochondrion)
   Genes: (Amt) and (Dld) and (Gldc) and (Gcsh)

9. Glycine cleavage system  lipoamide  irreversible  mitochondrial, EC 2.1.2.10
   S-aminomethyldihydrolipoamide + 5;6;7;8-Tetrahydrofolate → Dihydrolipoamide + 5;10-Methylenetetrahydrofolate + Ammonium  (mitochondrion)
   Genes: (Amt) and (Dld) and (Gldc) and (Gcsh)

10. Glycine cleavage complex  lipoamide   mitochondrial, EC 1.8.1, 1.8.1.4
   Dihydrolipoamide + Nicotinamide adenine dinucleotide ⇌ H+ + Lipoamide + Nicotinamide adenine dinucleotide - reduced  (mitochondrion)
   Genes: (Amt) and (Dld) and (Gldc) and (Gcsh)

11. Glycine cleavage complex  lipoylprotein   mitochondrial, EC 1.4.4.2
   Glycine + H+ + Lipoylprotein ⇌ S-Aminomethyldihydrolipoylprotein + CO2  (mitochondrion)
   Genes: (Amt) and (Dld) and (Gldc) and (Gcsh)

12. Glycine cleavage complex  lipoylprotein  irreversible  mitochondrial, EC 2.1.2.10
   S-Aminomethyldihydrolipoylprotein + 5;6;7;8-Tetrahydrofolate → Dihydrolipolprotein + 5;10-Methylenetetrahydrofolate + Ammonium  (mitochondrion)
   Genes: (Amt) and (Dld) and (Gldc) and (Gcsh)

13. Glycine cleavage complex  lipoylprotein   mitochondrial, EC 1.8.1.4
   Dihydrolipolprotein + Nicotinamide adenine dinucleotide ⇌ H+ + Lipoylprotein + Nicotinamide adenine dinucleotide - reduced  (mitochondrion)
   Genes: (Amt) and (Dld) and (Gldc) and (Gcsh)

14. Glycine C-acetyltransferase, EC 2.3.1.29, 2.3.1.37
   Acetyl-CoA + Glycine ⇌ L-2-Amino-3-oxobutanoate + Coenzyme A  (mitochondrion)
   Genes: Gcat

15. Glycine oxidase, perixosomal, EC 1.4.3.19, 1.4.3.3
   Glycine + H2O + O2 → Glyoxylate + Hydrogen peroxide + Ammonium  (peroxisome)

16. Phosphoglycerate dehydrogenase, EC 1.1.1.95
   3-Phospho-D-glycerate + Nicotinamide adenine dinucleotide → 3-Phosphohydroxypyruvate + H+ + Nicotinamide adenine dinucleotide - reduced  (cytoplasm)
   Genes: Phgdh

17. Phosphoserine transaminase, EC 2.6.1.52
   3-Phosphohydroxypyruvate + L-Glutamate → 2-Oxoglutarate + O-Phospho-L-serine  (cytoplasm)
   Genes: (Psat1) or (Psat1)

18. Phosphoserine phosphatase (L-serine), EC 3.1.3.3
   H2O + O-Phospho-L-serine → Phosphate + L-Serine  (cytoplasm)
   Genes: (S0001) or (Psph)

19. Glycine hydroxymethyltransferase, reversible, EC 2.1.2.1
   L-Serine + 5;6;7;8-Tetrahydrofolate ⇌ Glycine + H2O + 5;10-Methylenetetrahydrofolate  (cytoplasm)
   Genes: (Shmt1) or (Shmt1)

20. Glycine N-methyltransferase, EC 2.1.1.156, 2.1.1.162, 2.1.1.20
   S-Adenosyl-L-methionine + Glycine → S-Adenosyl-L-homocysteine + H+ + Sarcosine  (cytoplasm)
   Genes: Gnmt

21. Serine-pyruvate aminotransferase (irreversible), peroxisomal, EC 2.6.1.51
   Pyruvate + L-Serine → L-Alanine + Hydroxypyruvate  (peroxisome)
   Genes: Agxt

Genes: Alas2, Gcat, Alas1, Akr1b1, Bhmt2, Bhmt, Chdh, Dmgdh, Amt, Dld, Gldc, Gcsh, Shmt1, Shmt2, Gnmt, Phgdh, Psat1, S0001, Psph, Agxt